Cardiolipin Biosynthesis CL(i-14:0/i-13:0/a-21:0/i-14:0)[rac] (SMP0386253)

Organism: Homo sapiens
Category: Metabolite Pathway / Metabolic

Reactions among these elements
1. Dihydroxyacetone phosphate + NADH => Glycerol 3-phosphate + NAD; enzyme: Glycerol-3-phosphate dehydrogenase [NAD(+)], cytoplasmic (GPD1)
2. Isotetradecanoyl-CoA + Glycerol 3-phosphate => Coenzyme A + LysoPA(i-14:0/0:0); enzyme: Glycerol-3-phosphate acyltransferase (GPAM)
3. LysoPA(i-14:0/0:0) + Isotridecanoyl-CoA => PA(i-14:0/i-13:0) + Coenzyme A; enzyme: 1-Acyl-sn-glycerol-3-phosphate acyltransferase epsilon (AGPAT5)
4. Cytidine triphosphate + PA(i-14:0/i-13:0) => Pyrophosphate + CDP-DG(i-14:0/i-13:0); enzyme: Phosphatidate cytidylyltransferase 2 (CDS2)
5. CDP-DG(i-14:0/i-13:0) + Glycerol 3-phosphate => PGP(i-14:0/i-13:0) + Cytidine monophosphate; enzyme: CDP-diacylglycerol--glycerol-3-phosphate 3-phosphatidyltransferase, mitochondrial (PGS1)

Proteins
Glycerol-3-phosphate dehydrogenase [NAD(+)], cytoplasmic (GPD1, P21695); 1-Acyl-sn-glycerol-3-phosphate acyltransferase epsilon (AGPAT5, Q9NUQ2); Phosphatidate cytidylyltransferase 2 (CDS2, O95674); CDP-diacylglycerol--glycerol-3-phosphate 3-phosphatidyltransferase, mitochondrial (PGS1, Q32NB8); Phosphatidylglycerophosphatase and protein-tyrosine phosphatase 1 (PTPMT1, Q8WUK0); Cardiolipin synthase (CRLS1, Q9UJA2); Glycerol-3-phosphate acyltransferase

Genes in the diagram
GPAM

Metabolites
CDP-DG(a-21:0/i-14:0); CDP-DG(i-14:0/i-13:0); Coenzyme A; Cytidine monophosphate; Cytidine triphosphate; Dihydroxyacetone phosphate; Glycerol 3-phosphate; Hydrogen Ion; Isotetradecanoyl-CoA; Isotridecanoyl-CoA; LysoPA(i-14:0/0:0); NAD; NADH; PA(i-14:0/i-13:0); PG(16:0/16:0); PGP(i-14:0/i-13:0); Phosphate; Pyrophosphate; Water

Summary
Cardiolipin (CL) is an important component of the inner mitochondrial membrane where it constitutes about 20% of the total lipid composition. It is essential for the optimal function of numerous enzymes that are involved in mitochondrial energy metabolism (Wikipedia). Cardiolipin biosynthesis occurs mainly in the mitochondria, but there also exists an alternative synthesis route for CDP-diacylglycerol that takes place in the endoplasmic reticulum. This second route may supplement this pathway. All membrane-localized enzymes are coloured dark green in the image. First, dihydroxyacetone phosphate (or glycerone phosphate) from glycolysis is used by the cytosolic enzyme glycerol-3-phosphate dehydrogenase [NAD(+)] to synthesize sn-glycerol 3-phosphate. Second, the mitochondrial outer membrane enzyme glycerol-3-phosphate acyltransferase esterifies an acyl-group to the sn-1 position of sn-glycerol 3-phosphate to form 1-acyl-sn-glycerol 3-phosphate (lysophosphatidic acid or LPA). Third, the enzyme 1-acyl-sn-glycerol-3-phosphate acyltransferase converts LPA into phosphatidic acid (PA or 1,2-diacyl-sn-glycerol 3-phosphate) by esterifying an acyl-group to the sn-2 position of the glycerol backbone. PA is then transferred to the inner mitochondrial membrane to continue cardiolipin synthesis. Fourth, magnesium-dependent phosphatidate cytidylyltransferase catalyzes the conversion of PA into CDP-diacylglycerol. Fifth, CDP-diacylglycerol--glycerol-3-phosphate 3-phosphatidyltransferase synthesizes phosphatidylglycerophosphate (PGP). Sixth, phosphatidylglycerophosphatase and protein-tyrosine phosphatase dephosphorylates PGP to form phosphatidylglycerol (PG). Last, cardiolipin synthase catalyzes the synthesis of cardiolipin by transferring a phosphatidyl group from a second CDP-diacylglycerol to PG. It requires a divalent metal cation cofactor.

References
PMID 16678169, PMID 21173190, PMID 22409430, PMID 16460752, PMID 24549054, PMID 7772607, PMID 14702039, PMID 17974005